photorespiration in Arabidopsis thaliana
Subsystem of Model Exported from COBRA Toolbox (emilpaulitz/PCM), a genome-scale metabolic model of Arabidopsis thaliana. It holds 8 reactions and 19 genes.

- Nicotinamide adenine dinucleotide + Malate <-> Nicotinamide adenine dinucleotide - reduced + Oxaloacetate + H+, proton in the chloroplast. (S)-malate:NAD+ oxidoreductase (EC 1.1.1.37), encoded by LOC110879703 or LOC110918197.
- Nicotinamide adenine dinucleotide + (R)-N6-dihydrolipoyl-L-lysyl-(protein) <-> Nicotinamide adenine dinucleotide - reduced + H+, proton + (R)-N6-lipoyl-L-lysyl-[protein] in the chloroplast. dihydrolipoylprotein:NAD+ oxidoreductase (EC 1.8.1.4), encoded by lcl_NC_035447.2_prot_XP_022011061.1_765 and lcl_NC_035445.2_prot_XP_021999986.1_344 and lcl_NC_035449.2_prot_XP_035842511.1_303 and (lcl_NC_035438.2_prot_XP_021969978.1_1286 or lcl_NC_035438.2_prot_XP_035830357.1_1287 or lcl_NC_035445.2_prot_XP_022001737.1_2808).
- H2O, water + Glycine + 5,10-Methylenetetrahydrofolate <-> Serine + 5,6,7,8-Tetrahydrofolate in the chloroplast. 5,10-Methylenetetrahydrofolate:glycine hydroxymethyltransferase (EC 2.1.2.1), encoded by LOC110911268 or LOC110920625.
- Glycerate [chloroplast] <-> D-glycerate [cytosol] + photorespiration exchange constraint [chloroplast]. glycerate transporter, no gene assigned.
- Glycolate [chloroplast] <-> Glycolate [cytosol] + photorespiration exchange constraint [chloroplast]. glycolate transporter, no gene assigned.
- Adenosine 5-triphosphate + Glycerate -> Adenosine 5-diphosphate + H+, proton + 3-Phosphoglycerate in the chloroplast. GCEA kinase (EC 2.7.1.31), no gene assigned.
- O2, oxygen + Ribulose 1,5-bisphosphate + 3 rubisco carboxylation/oxygenation constraint -> 2 H+, proton + 3-Phosphoglycerate + 2-Phosphoglycolate in the chloroplast. RuBisCO (EC 4.1.1.39), encoded by ((lcl_NC_035434.2_prot_XP_035835866.1_1343 or lcl_NC_035443.2_prot_XP_035835821.1_2376 or rbcL_GeneID:4055709_ribulose) and RBCS1A [At1g67090]) or ((lcl_NC_035434.2_prot_XP_035835866.1_1343 or lcl_NC_035443.2_prot_XP_035835821.1_2376 or rbcL_GeneID:4055709_ribulose) and RBCS3B [At5g38410]) or ((lcl_NC_035434.2_prot_XP_035835866.1_1343 or lcl_NC_035443.2_prot_XP_035835821.1_2376 or rbcL_GeneID:4055709_ribulose) and RBCS2B [At5g38420]) or ((lcl_NC_035434.2_prot_XP_035835866.1_1343 or lcl_NC_035443.2_prot_XP_035835821.1_2376 or rbcL_GeneID:4055709_ribulose) and RBCS1B [At5g38430]).
- H2O, water + 2-Phosphoglycolate -> Orthophosphate + Glycolate in the chloroplast. 2-phosphoglycolate phosphohydrolase (EC 3.1.3.18), encoded by LOC110940699 or lcl_NC_035437.2_prot_XP_022037946.1_1394.

Genes: LOC110879703, LOC110918197, LOC110911268, LOC110920625, LOC110940699, lcl_NC_035437.2_prot_XP_022037946.1_1394, lcl_NC_035447.2_prot_XP_022011061.1_765, lcl_NC_035445.2_prot_XP_021999986.1_344, lcl_NC_035449.2_prot_XP_035842511.1_303, lcl_NC_035438.2_prot_XP_021969978.1_1286, lcl_NC_035438.2_prot_XP_035830357.1_1287, lcl_NC_035445.2_prot_XP_022001737.1_2808, lcl_NC_035434.2_prot_XP_035835866.1_1343, lcl_NC_035443.2_prot_XP_035835821.1_2376, rbcL_GeneID:4055709_ribulose, RBCS1A, RBCS3B, RBCS2B, RBCS1B